One subsystem of all_models_refined (auz107/DS_Lab), a genome-scale metabolic model of Zea mays: 78 reactions and 2 genes.
The model file names no subsystems; reactions are grouped by the subsystem or pathway that their identifiers have in BiGG, VMH, KEGG or MetaCyc, so a group may be only a fragment of its pathway.

1. cmTrasport_C00001
   H2O [cytosol] <-> H2O [mitochondrion]

2. cmTrasport_C00002
   ATP [cytosol] <-> ATP [mitochondrion]

3. cmTrasport_C00008
   ADP [cytosol] <-> ADP [mitochondrion]

4. cmTrasport_C00009
   Orthophosphate [cytosol] <-> Orthophosphate [mitochondrion]

5. cmTrasport_C00010
   CoA [cytosol] <-> CoA [mitochondrion]

6. cmTrasport_C00013
   Diphosphate [cytosol] <-> Diphosphate [mitochondrion]

7. cmTrasport_C00022
   Pyruvate [cytosol] <-> Pyruvate [mitochondrion]

8. cmTrasport_C00026
   2-Oxoglutarate [cytosol] <-> 2-Oxoglutarate [mitochondrion]

9. cmTrasport_C00033
   Acetate [cytosol] <-> Acetate [mitochondrion]

10. cmTrasport_C00042
   Succinate [cytosol] <-> Succinate [mitochondrion]

11. cmTrasport_C00080
   H+ [cytosol] <-> H+ [mitochondrion]

12. cmTrasport_C00091
   Succinyl-CoA [cytosol] <-> Succinyl-CoA [mitochondrion]

13. cmTrasport_C00122
   Fumarate [cytosol] <-> Fumarate [mitochondrion]

14. cmTrasport_C00149
   (S)-Malate [cytosol] <-> (S)-Malate [mitochondrion]

15. cmTrasport_C00158
   Citrate [cytosol] <-> Citrate [mitochondrion]

16. cmTrasport_C01353
   Carbonic acid [cytosol] <-> Carbonic acid [mitochondrion]

17. cmTrasport_C05993
   Acetyl adenylate [cytosol] <-> Acetyl adenylate [mitochondrion]

18. cpTrasport_C00001
   H2O [cytosol] <-> H2O [compartment p]

19. cpTrasport_C00007
   Oxygen [cytosol] <-> Oxygen [compartment p]

20. cpTrasport_C00022
   Pyruvate [cytosol] <-> Pyruvate [compartment p]

21. cpTrasport_C00041
   L-Alanine [cytosol] <-> L-Alanine [compartment p]

22. cpTrasport_C00074
   Phosphoenolpyruvate [cytosol] <-> Phosphoenolpyruvate [compartment p]

23. cpTrasport_C00088
   Nitrite [cytosol] <-> Nitrite [compartment p]

24. cpTrasport_C00117
   D-Ribose 5-phosphate [cytosol] <-> D-Ribose 5-phosphate [compartment p]

25. cpTrasport_C00169
   Carbamoyl phosphate [cytosol] <-> Carbamoyl phosphate [compartment p]

26. cpTrasport_C00236
   3-Phospho-D-glyceroyl phosphate [cytosol] <-> 3-Phospho-D-glyceroyl phosphate [compartment p]

27. cpTrasport_C00279
   D-Erythrose 4-phosphate [cytosol] <-> D-Erythrose 4-phosphate [compartment p]

28. cpTrasport_C00988
   2-Phosphoglycolate [cytosol] <-> 2-Phosphoglycolate [compartment p]

29. cpTrasport_C01182
   D-Ribulose 1,5-bisphosphate [cytosol] <-> D-Ribulose 1,5-bisphosphate [compartment p]

30. cpTrasport_C01353
   Carbonic acid [cytosol] <-> Carbonic acid [compartment p]

31. cpTrasport_C05378
   beta-D-Fructose 1,6-bisphosphate [cytosol] <-> beta-D-Fructose 1,6-bisphosphate [compartment p]

32. cvTrasport_C00059
   Sulfate [cytosol] <-> Sulfate [vacuole]

33. cvTrasport_C00089
   Sucrose [cytosol] <-> Sucrose [vacuole]

34. cvTrasport_C00149
   (S)-Malate [cytosol] <-> (S)-Malate [vacuole]

35. cvTrasport_C00158
   Citrate [cytosol] <-> Citrate [vacuole]

36. cvTrasport_C00244
   Nitrate [cytosol] <-> Nitrate [vacuole]

37. cxTrasport_C00001
   H2O [cytosol] <-> H2O [compartment x]

38. cxTrasport_C00002
   ATP [cytosol] <-> ATP [compartment x]

39. cxTrasport_C00010
   CoA [cytosol] <-> CoA [compartment x]

40. cxTrasport_C00013
   Diphosphate [cytosol] <-> Diphosphate [compartment x]

41. cxTrasport_C00016
   FAD [cytosol] <-> FAD [compartment x]

42. cxTrasport_C00020
   AMP [cytosol] <-> AMP [compartment x]

43. cxTrasport_C00027
   H2O2 [cytosol] <-> H2O2 [compartment x]

44. cxTrasport_C00036
   Oxaloacetate [cytosol] <-> Oxaloacetate [compartment x]

45. cxTrasport_C00042
   Succinate [cytosol] <-> Succinate [compartment x]

46. cxTrasport_C00080
   H+ [cytosol] <-> H+ [compartment x]

47. cxTrasport_C00149
   (S)-Malate [cytosol] <-> (S)-Malate [compartment x]

48. cxTrasport_C00154
   Palmitoyl-CoA [cytosol] <-> Palmitoyl-CoA [compartment x]

49. cxTrasport_C00158
   Citrate [cytosol] <-> Citrate [compartment x]

50. cxTrasport_C00160
   Glycolate [cytosol] <-> Glycolate [compartment x]

51. cxTrasport_C00249
   Hexadecanoic acid [cytosol] <-> Hexadecanoic acid [compartment x]

52. cxTrasport_C00311
   Isocitrate [cytosol] <-> Isocitrate [compartment x]

53. cxTrasport_C00332
   Acetoacetyl-CoA [cytosol] <-> Acetoacetyl-CoA [compartment x]

54. cxTrasport_C00417
   cis-Aconitate [cytosol] <-> cis-Aconitate [compartment x]

55. cxTrasport_C01144
   (S)-3-Hydroxybutanoyl-CoA [cytosol] <-> (S)-3-Hydroxybutanoyl-CoA [compartment x]

56. cxTrasport_C01352
   FADH2 [cytosol] <-> FADH2 [compartment x]

57. cxTrasport_C02593
   Tetradecanoyl-CoA [cytosol] <-> Tetradecanoyl-CoA [compartment x]

58. cxTrasport_C03221
   2-trans-Dodecenoyl-CoA [cytosol] <-> 2-trans-Dodecenoyl-CoA [compartment x]

59. cxTrasport_C05258
   (S)-3-Hydroxyhexadecanoyl-CoA [cytosol] <-> (S)-3-Hydroxyhexadecanoyl-CoA [compartment x]

60. cxTrasport_C05259
   3-Oxopalmitoyl-CoA [cytosol] <-> 3-Oxopalmitoyl-CoA [compartment x]

61. cxTrasport_C05260
   (S)-3-Hydroxytetradecanoyl-CoA [cytosol] <-> (S)-3-Hydroxytetradecanoyl-CoA [compartment x]

62. cxTrasport_C05262
   (S)-3-Hydroxydodecanoyl-CoA [cytosol] <-> (S)-3-Hydroxydodecanoyl-CoA [compartment x]

63. cxTrasport_C05264
   (S)-Hydroxydecanoyl-CoA [cytosol] <-> (S)-Hydroxydecanoyl-CoA [compartment x]

64. cxTrasport_C05266
   (S)-Hydroxyoctanoyl-CoA [cytosol] <-> (S)-Hydroxyoctanoyl-CoA [compartment x]

65. cxTrasport_C05268
   (S)-Hydroxyhexanoyl-CoA [cytosol] <-> (S)-Hydroxyhexanoyl-CoA [compartment x]

66. cxTrasport_C05271
   trans-Hex-2-enoyl-CoA [cytosol] <-> trans-Hex-2-enoyl-CoA [compartment x]

67. cxTrasport_C05273
   trans-Tetradec-2-enoyl-CoA [cytosol] <-> trans-Tetradec-2-enoyl-CoA [compartment x]

68. cxTrasport_C05275
   trans-Dec-2-enoyl-CoA [cytosol] <-> trans-Dec-2-enoyl-CoA [compartment x]

69. cxTrasport_C05276
   trans-Oct-2-enoyl-CoA [cytosol] <-> trans-Oct-2-enoyl-CoA [compartment x]

70. Light_rxn_1
   2 H2O [cytosol] + 12 H+ [cytosol] + 2 NADP+ [cytosol] + 9 hv_input [cytosol] -> Oxygen [cytosol] + 14 H+ [compartment p] + 2 NADPH [cytosol] + 9 hv_output [cytosol]
   Genes: LOC103630229 [GRMZM2G117357] and LOC100285945 [GRMZM2G132903]

71. Light_rxn_2
   3 Orthophosphate [cytosol] + 3 ADP [cytosol] + 14 H+ [compartment p] -> 3 ATP [cytosol] + 14 H+ [cytosol]

72. cpTrasport_C00197
   3-Phospho-D-glycerate [compartment p] -> 3-Phospho-D-glycerate [cytosol]

73. cpTrasport_C00036
   Oxaloacetate [cytosol] -> Oxaloacetate [compartment p]

74. cx_Trasport_C00136
   Butanoyl-CoA [cytosol] -> Butanoyl-CoA [compartment x]

75. cx_Trasport_C01832
   Dodecanoyl-CoA [cytosol] -> Lauroyl-CoA [compartment x]

76. cx_Trasport_C01944
   Octanoyl-CoA [cytosol] -> Octanoyl-CoA [compartment x]

77. cx_Trasport_C05270
   Hexanoyl-CoA [cytosol] -> Hexanoyl-CoA [compartment x]

78. cx_Trasport_C05274
   Decanoyl-CoA [cytosol] -> Decanoyl-CoA [compartment x]

Subsystem: Transport